One subsystem of 1431450.3 (emmamglass/Bacterial_Pathogens_GENRE_Database), a genome-scale metabolic model of Helicobacter pylori PMSS1: 19 reactions and 25 genes.
The model file names no subsystems; reactions are grouped by the subsystem or pathway that their identifiers have in BiGG, VMH, KEGG or MetaCyc, so a group may be only a fragment of its pathway.
Identifiers like hpp:HPP12_1395 are KEGG genes, often of other species, which seem to stand in for this genome's matching genes.

reaction | equation | compartment | EC | gene rule | PMID
Isoleucyl-tRNA synthetase | L-Isoleucine + tRNA(Ile) + ATP <=> L-Isoleucyl-tRNA(Ile) + PPi + AMP + H+ | cytosol | 6.1.1.5 | hpp:HPP12_1395 or gxl:H845_2502 | -
L-Tryptophan -tRNA(Trp) ligase (AMP-forming) | L-Tryptophan + tRNA(Trp) + ATP <=> L-Tryptophanyl-tRNA(Trp) + PPi + AMP + H+ | cytosol | 6.1.1.2 | hen:HPSNT_06295 | -
Histidyl-tRNA synthetase | L-Histidine + tRNA(His) + ATP <=> L-Histidyl-tRNA(His) + PPi + AMP + H+ | cytosol | 6.1.1.21 | hca:HPPC18_05930 | -
L-Proline:tRNA(Pro) ligase (AMP-forming) | tRNA(Pro) + ATP + L-Proline <=> L-Prolyl-tRNA(Pro) + PPi + AMP + 2 H+ | cytosol | 6.1.1.15 | hpyf:HPOKI422_01495 | -
L-Tyrosine:tRNA(Tyr) ligase (AMP-forming) | L-Tyrosine + tRNA(Tyr) + ATP <=> L-Tyrosyl-tRNA(Tyr) + PPi + AMP + H+ | cytosol | 6.1.1.1 | mbc:MYB_02065 or hpp:HPP12_0783 | -
Arginyl-tRNA synthetase | L-Arginine + tRNA(Arg) + ATP <=> L-Arginyl-tRNA + PPi + AMP + H+ | cytosol | 6.1.1.19 | hpp:HPP12_0316 | -
L-Lysine:tRNALys ligase (AMP-forming) | tRNA(Lys) + ATP + L-Lysine <=> L-Lysyl-tRNA + PPi + AMP | cytosol | 6.1.1.6 | ahk:NCTC10172_01115 or heu:HPPN135_00915 | -
Alanine---Trna Ligase | tRNA(Ala) + ATP + L-Alanine <=> L-Alanyl-tRNA + PPi + AMP + H+ | cytosol | 6.1.1.7 | hpj:jhp_1162 | -
L-Phenylalanine:tRNA(Ala) ligase (AMP-forming) | tRNA(Phe) + ATP + L-Phenylalanine <=> L-Phenylalanyl-tRNA(Phe) + PPi + AMP + H+ | cytosol | 6.1.1.20 | hpg:HPG27_995 or hpa:HPAG1_0989 | -
L-Methionine:tRNAMet ligase (AMP-forming) | L-Methionine + tRNA(Met) + ATP <=> PPi + AMP + H+ + L-Methionyl-tRNA | cytosol | 6.1.1.10 | hpe:HPELS_01500 | -
L-Leucine:tRNA(Leu) ligase (AMP-forming) | L-Leucine + tRNA(Leu) + ATP <=> L-Leucyl-tRNA + PPi + AMP + H+ | cytosol | 6.1.1.4 | hpyo:HPOK113_1481 | -
Aspartyl-tRNA synthetase | tRNA(Asp) + ATP + L-Aspartate <=> L-Aspartyl-tRNA(Asp) + PPi + AMP + H+ | cytosol | 6.1.1.12, 6.1.1.23 | heq:HPF32_0591 | -
L-Cysteine:tRNA(Cys) ligase (AMP-forming) | tRNA(Cys) + ATP + L-Cysteine <=> L-Cysteinyl-tRNA(Cys) + PPi + AMP + H+ | cytosol | 6.1.1.16 | hpm:HPSJM_04480 | -
L-Serine:tRNA(Ser) ligase (AMP-forming) | tRNA(Ser) + ATP + L-Serine <=> L-Seryl-tRNA(Ser) + PPi + AMP + 2 H+ | cytosol | 6.1.1.11 | hpy:HP1480 | -
L-Valine:tRNAVal ligase (AMP-forming) | L-Valine + tRNA(Val) + ATP <=> L-Valyl-tRNA(Val) + PPi + AMP + H+ | cytosol | 6.1.1.9 | hph:HPLT_05740 | -
Glycine:tRNA(Gly) ligase (AMP-forming) | tRNA(Gly) + ATP + Glycine <=> Glycyl-tRNA(Gly) + PPi + AMP + H+ | cytosol | 6.1.1.14 | hpm:HPSJM_04895 or hpyb:HPOKI102_05075 | -
L-Threonine:tRNA(Thr) ligase (AMP-forming) | tRNA(Thr) + ATP + L-Threonine <=> L-Threonyl-tRNA(Thr) + PPi + AMP + 2 H+ | cytosol | 6.1.1.3 | hpl:HPB8_1444 | -
Glu-Trna(Gln):L-Glutamine Amido-Ligase(Adp-Forming) | Glu-tRNA(Gln) + H2O + ATP + L-Glutamine <=> Gln-tRNA(Gln) + ADP + Phosphate + L-Glutamate + H+ | cytosol | 6.3.5.7 | hpyb:HPOKI102_05090 or hcn:HPB14_02510 or hpb:HELPY_0713 | -
Asp-tRNA(Asn):L-glutamine amido-ligase (ADP-forming) | Asn-tRNA(Asn) + ADP + Phosphate + L-Glutamate + 2 H+ <=> Asp-tRNA(Asn) + H2O + ATP + L-Glutamine | cytosol | 6.3.5.6 | hpyb:HPOKI102_05090 or hcn:HPB14_02510 or hpb:HELPY_0713 | -

Subsystem: Aminoacyl-tRNA biosynthesis